Cardiolipin Biosynthesis CL(20:2(11Z,14Z)/22:6(4Z,7Z,10Z,13Z,16Z,19Z)/18:0/18:2(9Z,12Z)) (SMP0343296)

Organism: Mus musculus
Category: Metabolite Pathway / Metabolic

Description
Cardiolipin (CL) is an important component of the inner mitochondrial membrane where it constitutes about 20% of the total lipid composition. It is essential for the optimal function of numerous enzymes that are involved in mitochondrial energy metabolism (Wikipedia). Cardiolipin biosynthesis occurs mainly in the mitochondria, but there also exists an alternative synthesis route for CDP-diacylglycerol that takes place in the endoplasmic reticulum. This second route may supplement this pathway. All membrane-localized enzymes are coloured dark green in the image. First, dihydroxyacetone phosphate (or glycerone phosphate) from glycolysis is used by the cytosolic enzyme glycerol-3-phosphate dehydrogenase [NAD(+)] to synthesize sn-glycerol 3-phosphate. Second, the mitochondrial outer membrane enzyme glycerol-3-phosphate acyltransferase esterifies an acyl-group to the sn-1 position of sn-glycerol 3-phosphate to form 1-acyl-sn-glycerol 3-phosphate (lysophosphatidic acid or LPA). Third, the enzyme 1-acyl-sn-glycerol-3-phosphate acyltransferase converts LPA into phosphatidic acid (PA or 1,2-diacyl-sn-glycerol 3-phosphate) by esterifying an acyl-group to the sn-2 position of the glycerol backbone. PA is then transferred to the inner mitochondrial membrane to continue cardiolipin synthesis. Fourth, magnesium-dependent phosphatidate cytidylyltransferase catalyzes the conversion of PA into CDP-diacylglycerol. Fifth, CDP-diacylglycerol--glycerol-3-phosphate 3-phosphatidyltransferase synthesizes phosphatidylglycerophosphate (PGP). Sixth, phosphatidylglycerophosphatase and protein-tyrosine phosphatase dephosphorylates PGP to form phosphatidylglycerol (PG). Last, cardiolipin synthase catalyzes the synthesis of cardiolipin by transferring a phosphatidyl group from a second CDP-diacylglycerol to PG. It requires a divalent metal cation cofactor.

Reactions among these elements
1. Dihydroxyacetone phosphate + NADH => Glycerol 3-phosphate + NAD; catalyst: Glycerol-3-phosphate dehydrogenase [NAD(+)], cytoplasmic (Gpd1)
2. Eicosadienoyl-CoA + Glycerol 3-phosphate => Coenzyme A + LysoPA(20:2(11Z,14Z)/0:0); catalyst: Glycerol-3-phosphate acyltransferase (Gpam)
3. LysoPA(20:2(11Z,14Z)/0:0) + Docosahexaenoyl-CoA => Coenzyme A + PA(20:2(11Z,14Z)/22:6(4Z,7Z,10Z,13Z,16Z,19Z)); catalyst: 1-Acyl-sn-glycerol-3-phosphate acyltransferase epsilon

Proteins
Glycerol-3-phosphate dehydrogenase [NAD(+)], cytoplasmic (Gpd1, P13707); Glycerol-3-phosphate dehydrogenase [NAD(+)], cytoplasmic (Gpd1, Q5DTS5); 1-Acyl-sn-glycerol-3-phosphate acyltransferase epsilon (Agpat5, Q9D1E8); 1-acyl-sn-glycerol-3-phosphate acyltransferase epsilon (Agpat5, Q8CGN6); Phosphatidate cytidylyltransferase 2 (Cds2, Q99L43); Phosphatidate cytidylyltransferase 2 (Cds2, Q6NSU1); CDP-diacylglycerol--glycerol-3-phosphate 3-phosphatidyltransferase, mitochondrial (Pgs1, Q8BHF7); CDP-diacylglycerol--glycerol-3-phosphate 3-phosphatidyltransferase, mitochondrial (Pgs1, Q8R4R7); Phosphatidylglycerophosphatase and protein-tyrosine phosphatase 1 (Ptpmt1, Q66GT5); Phosphatidylglycerophosphatase and protein-tyrosine phosphatase 1 (Ptpmt1, Q9D622); Glycerol-3-phosphate acyltransferase; Cardiolipin synthase

Genes in the diagram
Gpam, Crls1

Metabolites
CDP-DG(18:0/18:2(9Z,12Z)); Coenzyme A; Cytidine monophosphate; Cytidine triphosphate; Dihydroxyacetone phosphate; Docosahexaenoyl-CoA; Eicosadienoyl-CoA; Glycerol 3-phosphate; Hydrogen Ion; LysoPA(20:2(11Z,14Z)/0:0); NAD; NADH; PA(20:2(11Z,14Z)/22:6(4Z,7Z,10Z,13Z,16Z,19Z)); PG(16:0/16:0); Phosphate; Pyrophosphate; Water

References
PMID 3027100, PMID 3755721, PMID 3015943, PMID 1721057, PMID 16682971, PMID 16141072